Purine synthesis in Acinetobacter baumannii Naval 83
Subsystem of AGORA2 Acinetobacter baumannii Naval 83, a genome-scale metabolic model of Acinetobacter baumannii Naval 83, version 2.01. It holds 12 reactions and 11 genes.

1. adenylsuccinate lyase, EC 4.3.2.2
   N6-(1,2-Dicarboxyethyl)-AMP ⇌ AMP + Fumarate  (cytosol)
   Genes: ACINNAV83_RS23360
   Rhea 16856; KEGG R01083; MetaNetX MNXR95493

2. adenylosuccinate lyase, EC 4.3.2.2
   (S)-2-[5-Amino-1-(5-phospho-D-ribosyl)imidazole-4-carboxamido]succinate ⇌ 5-Amino-1-(5-Phospho-D-ribosyl)imidazole-4-carboxamide + Fumarate  (cytosol)
   Genes: ACINNAV83_RS23360
   MetaNetX MNXR95494

3. Phosphoribosylaminoimidazolecarboxamide Formyltransferase, EC 2.1.2.3
   10-Formyltetrahydrofolate + 5-Amino-1-(5-Phospho-D-ribosyl)imidazole-4-carboxamide ⇌ 5-Formamido-1-(5-phospho-D-ribosyl)imidazole-4-carboxamide + 5,6,7,8-Tetrahydrofolate  (cytosol)
   Genes: 903909.3.2963_12.peg
   Rhea 22195; KEGG R04560; MetaNetX MNXR95639

4. IMP Cyclohydrolase, EC 2.1.2.3, 3.5.4.10
   H2O + IMP ⇌ 5-Formamido-1-(5-phospho-D-ribosyl)imidazole-4-carboxamide  (cytosol)
   Genes: 903909.3.2963_12.peg
   Rhea 18448; KEGG R01127; MetaNetX MNXR100783

5. Glutamine Phosphoribosyldiphosphate Amidotransferase, EC 2.4.2.14
   L-glutamine + H2O + 5-Phospho-alpha-D-ribose 1-diphosphate → L-glutamate + Diphosphate + 5-Phospho-beta-D-ribosylamine  (cytosol)
   Genes: 903909.3.315.peg
   Rhea 14908; KEGG R01072; MetaNetX MNXR100287

6. phosphoribosylglycinamide synthetase, EC 6.3.4.13
   ATP + Glycine + 5-Phospho-beta-D-ribosylamine → ADP + N1-(5-Phospho-D-ribosyl)glycinamide + H+ + phosphate  (cytosol)
   Genes: 903909.3.2964.peg
   MetaNetX MNXR69784

7. phosphoribosylglycinamide formyltransferase, irreversible, EC 2.1.2.2
   10-Formyltetrahydrofolate + N1-(5-Phospho-D-ribosyl)glycinamide → N2-Formyl-N1-(5-phospho-D-ribosyl)glycinamide + H+ + 5,6,7,8-Tetrahydrofolate  (cytosol)
   Genes: 903909.3.103_4.peg or 903909.3.1155_3.peg
   MetaNetX MNXR2551

8. Phosphoribosylformylglycinamidine Synthase, EC 6.3.5.3
   ATP + N2-Formyl-N1-(5-phospho-D-ribosyl)glycinamide + L-glutamine + H2O → ADP + 2-(Formamido)-N1-(5-phospho-D-ribosyl)acetamidine + L-glutamate + H+ + phosphate  (cytosol)
   Genes: 903909.3.3833_5_6.peg or 903909.3.3833_5_6.peg
   MetaNetX MNXR103165

9. phosphoribosylaminoimidazole synthase, EC 6.3.3.1
   ATP + 2-(Formamido)-N1-(5-phospho-D-ribosyl)acetamidine → ADP + 5-amino-1-(5-phospho-D-ribosyl)imidazole + 2 H+ + phosphate  (cytosol)
   Genes: 903909.3.1156_8.peg
   MetaNetX MNXR103157

10. Phosphoribosylaminoimidazole carboxylase, EC 4.1.1.21
   5-amino-1-(5-phospho-D-ribosyl)imidazole + ATP + Bicarbonate → 5-amino-1-(5-phospho-D-ribosyl)imidazole-4-carboxylate + ADP + H+ + phosphate  (cytosol)
   Genes: 903909.3.523_9.peg
   MetaNetX MNXR79878

11. phosphoribosylaminoimidazolesuccinocarboxamide synthase, EC 6.3.2.6
   5-amino-1-(5-phospho-D-ribosyl)imidazole-4-carboxylate + L-aspartate + ATP → (S)-2-[5-Amino-1-(5-phospho-D-ribosyl)imidazole-4-carboxamido]succinate + ADP + H+ + phosphate  (cytosol)
   Genes: 903909.3.38_10.peg
   MetaNetX MNXR103158

12. GAR transformylase-T, EC 2.1.2.-
   ATP + Formate + N1-(5-Phospho-D-ribosyl)glycinamide → ADP + N2-Formyl-N1-(5-phospho-D-ribosyl)glycinamide + H+ + phosphate  (cytosol)
   Genes: ACINNAV83_RS05625
   MetaNetX MNXR2552

Genes: ACINNAV83_RS23360, 903909.3.2963_12.peg, 903909.3.523_9.peg, 903909.3.103_4.peg, 903909.3.1155_3.peg, ACINNAV83_RS05625, 903909.3.315.peg, 903909.3.2964.peg, 903909.3.1156_8.peg, 903909.3.38_10.peg, 903909.3.3833_5_6.peg